252583.6 (emmamglass/ProbioticsAndWomensHealth): Geraniol degradation
Organism: Vibrio ezurae
4 reactions and 4 genes.
The model file names no subsystems; reactions are grouped by the subsystem or pathway that their identifiers have in BiGG, VMH, KEGG or MetaCyc, so a group may be only a fragment of its pathway.
Identifiers like vbr:A6E01_12980 are KEGG genes, often of other species, which seem to stand in for this genome's matching genes.

reaction | equation | compartment | EC | gene rule | PMID
7-methyl-3-oxo-6-octenoyl-CoA:acetyl-CoA C-acyltransferase | 7-Methyl-3-oxo-6-octenoyl-CoA + CoA ⇌ 5-Methylhex-4-enoyl-CoA + Acetyl-CoA | cytosol | 2.3.1.-, 2.3.1.16 | vbr:A6E01_12980 or vbr:A6E01_08580 | -
3-methylcrotonyl-CoA:acetyl-CoA C-acyltransferase | 5-Methyl-3-oxo-4-hexenoyl-CoA + CoA ⇌ Acetyl-CoA + Dimethylacryloyl-CoA | cytosol | 2.3.1.-, 2.3.1.16 | vbr:A6E01_12980 or vbr:A6E01_08580 | -
3-hydroxy-5-methylhex-4-enoyl-CoA hydro-lyase | (2E)-5-Methylhexa-2,4-dienoyl-CoA + H2O ⇌ 3-Hydroxy-5-methylhex-4-enoyl-CoA | cytosol | 4.2.1.-, 4.2.1.17 | vbr:A6E01_08575 or vbr:A6E01_12975 | -
3-hydroxy-5-methylhex-4-enoyl-CoA:NAD+ oxidoreductase | 3-Hydroxy-5-methylhex-4-enoyl-CoA + NAD ⇌ 5-Methyl-3-oxo-4-hexenoyl-CoA + NADH + H+ | cytosol | 1.1.1.35 | vbr:A6E01_08575 or vbr:A6E01_12975 | -

Genes: vbr:A6E01_12980, vbr:A6E01_08580, vbr:A6E01_08575, vbr:A6E01_12975